One subsystem of iPfal19, curated P. falciparum 3D7 (maureencarey/paradigm), a genome-scale metabolic model of Plasmodium falciparum 3D7: 12 reactions and 17 genes.
The model file names no subsystems; reactions are grouped by the subsystem or pathway that their identifiers have in BiGG, VMH, KEGG or MetaCyc, so a group may be only a fragment of its pathway.

reaction | equation | compartment | EC | gene rule | PMID
phosphopyruvate hydratase | D-Glycerate 2-phosphate <=> H2O + Phosphoenolpyruvate | cytosol | 4.2.1.11 | ENO | -
Pyruvate kinase | ADP + H+ + Phosphoenolpyruvate => ATP + Pyruvate | cytosol | 2.7.1.40 | PyrK | -
L-lactate dehydrogenase | L-Lactate + NAD+ <=> H+ + NADH + Pyruvate | cytosol | 1.1.1.27 | LDH or PF3D7_1325200 | -
hexokinase | ATP + D-Glucose => ADP + D-Glucose 6-phosphate + H+ | cytosol | 2.7.1.1, 2.7.1.2 | HK | -
Glucose-6-phosphate isomerase | D-Glucose 6-phosphate <=> D-Fructose 6-phosphate | cytosol | 5.3.1.9 | GPI | -
6-phosphofructokinase | ATP + D-Fructose 6-phosphate => ADP + D-Fructose 1,6-bisphosphate + H+ | cytosol | 2.7.1.11 | PFK11 or PFK9 | -
Fructose-bisphosphate aldolase | D-Fructose 1,6-bisphosphate <=> Dihydroxyacetone phosphate + Glyceraldehyde 3-phosphate | cytosol | 4.1.2.13 | FBPA | -
Triose-phosphate isomerase | Dihydroxyacetone phosphate <=> Glyceraldehyde 3-phosphate | cytosol | 5.3.1.1 | TIM | -
glyceraldehyde-3-phosphate dehydrogenase (phosphorylating) | Glyceraldehyde 3-phosphate + NAD+ + Phosphate <=> 3-Phospho-D-glyceroyl phosphate + H+ + NADH | cytosol | 1.2.1.12, 1.2.1.59 | GAPDH | -
Phosphoglycerate kinase | 3-Phospho-D-glyceroyl phosphate + ADP => 3-Phospho-D-glycerate + ATP | cytosol | 2.7.2.3 | PGK or PF3D7_1308500 | -
Phosphoglycerate mutase | D-Glycerate 2-phosphate <=> 3-Phospho-D-glycerate | cytosol | 5.4.2.12, 5.4.2.1, 5.4.2.11 | PGM1 or PGM2 or PF3D7_0310300 | -
Acetate-CoA ligase (ADP-forming) | Acetate + ATP + CoA => Acetyl-CoA + ADP + Phosphate | cytosol | - | PF3D7_1437700 | -

Genes: ENO, FBPA, GAPDH, HK, LDH, PF3D7_1325200, PFK11, PFK9, GPI, TIM, PF3D7_1437700, PyrK, PGM1, PGM2, PF3D7_0310300, PGK, PF3D7_1308500

Subsystem: Glycolysis / Gluconeogenesis